Model Exported from COBRA Toolbox (emilpaulitz/PCM): MetaCyc:L-Ndelta-acetylornithine biosynthesis
Organism: an organism or community that the file does not name
4 reactions and 1 gene.

- alpha-Ketoglutarate, 2-Oxoglutarate + L-Ornithine + H+, proton → Glutamate + L-glutamic in the chloroplast. L-ornithine:2-oxo-acid aminotransferase, encoded by ATAre_2_3G58200. Evidence and GPR from Uniprot or BRENDA
- Glutamate + L-glutamic → alpha-Ketoglutarate, 2-Oxoglutarate + L-Ornithine + H+, proton in the chloroplast. L-ornithine:2-oxo-acid aminotransferase (reversible), encoded by ATAre_2_3G58200. Evidence and GPR from Uniprot or BRENDA
- H2O, water + H+, proton + (S)-1-pyrroline-5-carboxylate → L-glutamic in the chloroplast. (spontaneous) (reversible), no gene assigned.
- L-glutamic → H2O, water + H+, proton + (S)-1-pyrroline-5-carboxylate in the chloroplast. (spontaneous), no gene assigned.